One subsystem of NT5005 (franciscozorrilla/melanie_screen_GEMs), a genome-scale metabolic model of an organism or community that the file does not name: 4 reactions and 2 genes.
The model file names no subsystems; reactions are grouped by the subsystem or pathway that their identifiers have in BiGG, VMH, KEGG or MetaCyc, so a group may be only a fragment of its pathway.

1. Alpha-glucuronidase, de-branching xylan
   H2O + Xylan (4 backbone units, 1 glcur side chain) <=> D-Glucuronate + Xylotetraose  (cytosol)

2. Exo-xylosidase
   3 H2O + Xylotetraose <=> 4 D-Xylose  (cytosol)
   Genes: NZ_CP022413_2_2910 or NZ_CP022413_2_386

3. Exo-xylosidase
   2 H2O + Xylotriose <=> 3 D-Xylose  (cytosol)
   Genes: NZ_CP022413_2_2910 or NZ_CP022413_2_386

4. Exo-xylosidase
   H2O + Xylobiose <=> 2 D-Xylose  (cytosol)
   Genes: NZ_CP022413_2_2910 or NZ_CP022413_2_386

Subsystem: Xylan Metabolism